Isoquinoline alkaloid biosynthesis in Methanococcus maripaludis (strain C7 / ATCC BAA-1331)
Subsystem of Path2Models BMID000000141190, a genome-scale metabolic model of Methanococcus maripaludis (strain C7 / ATCC BAA-1331). It holds 4 reactions and 5 genes.
The model assigns no subsystems; reactions are grouped by the KEGG pathway of their KEGG reaction, so a group may be only a fragment of its pathway. Arrows are two-way because the pipeline did not curate directions.

1. 3,4-Dihydroxy-L-phenylalanine carboxy-lyase, EC 4.1.1.25, 4.1.1.28
   H(+) + L-dopa zwitterion ⇌ CO(2) + dopamine  (intracellular)
   Genes: MmarC7_1130

2. L-tyrosine carboxy-lyase (tyramine-forming), EC 4.1.1.25, 4.1.1.28
   H(+) + L-tyrosine zwitterion ⇌ CO(2) + tyramine  (intracellular)
   Genes: MmarC7_1130 or MetaCyc_GHHL_1169_MONOMER

3. L-tyrosine:2-oxoglutarate aminotransferase, EC 2.6.1.1, 2.6.1.5, 2.6.1.57, 2.6.1.9
   2-oxoglutarate + L-tyrosine zwitterion ⇌ 3-(4-hydroxyphenyl)pyruvate + L-glutamate  (intracellular)
   Genes: MmarC7_0325 or MmarC7_0463 or MetaCyc_GHHL_1126_MONOMER

4. L-Tyrosine:oxygen oxidoreductase (deaminating), EC 1.4.3.2
   H(+) + H2O + dioxygen + L-tyrosine zwitterion ⇌ H(+) + NH4(+) + 3-(4-hydroxyphenyl)pyruvate + hydrogen peroxide  (intracellular)
   Genes: MmarC7_0325 or MmarC7_0463